Beta oxidation of even-chain fatty acids (mitochondrial) in Homo sapiens
Subsystem of Generic genome-scale metabolic model of Homo sapiens (saracardoso/Metabolic_Models), a genome-scale metabolic model of Homo sapiens. It holds 59 reactions and 13 genes.

- docosanoyl-CoA + FAD => (2E)-docosenoyl-CoA + FADH2 in the mitochondria. Medium-Chain Acyl Coenzyme A Dehydrogenase (EC 1.3.8.7, 1.3.8.8, 1.3.8.9, 1.3.99.-), encoded by ACADVL or ACADL or ACADM or ACAD9.
- (2E)-docosenoyl-CoA + H2O => 3-hydroxydocosanoyl-CoA in the mitochondria. Enoyl Coenzyme A Hydratase (EC 4.2.1.17), encoded by HADHA and EHHADH and ECHS1.
- 3-hydroxydocosanoyl-CoA + NAD+ => 3-oxodocosanoyl-CoA + H+ + NADH in the mitochondria. 3-Hydroxyacyl Coenzyme A Dehydrogenase (EC 1.1.1.35, 1.1.1.211), encoded by HSD17B10 and HADHA and HADH.
- 3-oxodocosanoyl-CoA + CoA => acetyl-CoA + eicosanoyl-CoA in the mitochondria. Acetyl Coenzyme A C-Acyltransferase (EC 2.3.1.16, 1.1.1.211), encoded by HADHA and HADHB and ACAA2.
- eicosanoyl-CoA + FAD => (2E)-eicosenoyl-CoA + FADH2 in the mitochondria. Medium-Chain Acyl Coenzyme A Dehydrogenase (EC 1.3.8.7, 1.3.8.8, 1.3.8.9, 1.3.99.-), encoded by ACADVL or ACADL or ACADM or ACAD9.
- (2E)-eicosenoyl-CoA + H2O => 3-hydroxyeicosanoyl-CoA in the mitochondria. Enoyl Coenzyme A Hydratase (EC 4.2.1.17), encoded by HADHA and EHHADH and ECHS1.
- 3-hydroxyeicosanoyl-CoA + NAD+ => 3-oxoeicosanoyl-CoA + H+ + NADH in the mitochondria. 3-Hydroxyacyl Coenzyme A Dehydrogenase (EC 1.1.1.35, 1.1.1.211), encoded by HSD17B10 and HADHA and HADH.
- 3-oxoeicosanoyl-CoA + CoA => acetyl-CoA + stearoyl-CoA in the mitochondria. Acetyl Coenzyme A C-Acyltransferase (EC 2.3.1.16, 1.1.1.211), encoded by HADHA and HADHB and ACAA2.
- FAD + stearoyl-CoA => (2E)-octadecenoyl-CoA + FADH2 in the mitochondria. Medium-Chain Acyl Coenzyme A Dehydrogenase (EC 1.3.8.7, 1.3.8.8, 1.3.8.9, 1.3.99.-), encoded by ACADVL or ACADL or ACADM or ACAD9.
- (2E)-octadecenoyl-CoA + H2O => 3-hydroxyoctadecanoyl-CoA in the mitochondria. Enoyl Coenzyme A Hydratase (EC 4.2.1.17), encoded by HADHA and EHHADH and ECHS1.
- 3-hydroxyoctadecanoyl-CoA + NAD+ => 3-oxooctadecanoyl-CoA + H+ + NADH in the mitochondria. 3-Hydroxyacyl Coenzyme A Dehydrogenase (EC 1.1.1.35, 1.1.1.211), encoded by HSD17B10 and HADHA and HADH.
- 3-oxooctadecanoyl-CoA + CoA => acetyl-CoA + palmitoyl-CoA in the mitochondria. HMR_3118 (EC 2.3.1.16, 1.1.1.211), encoded by HADHA and HADHB and ACAA2.
- FAD + palmitoyl-CoA => (2E)-hexadecenoyl-CoA + FADH2 in the mitochondria. HMR_3121 (EC 1.3.8.7, 1.3.8.8, 1.3.8.9, 1.3.99.-), encoded by ACADVL or ACADL or ACADM or ACAD9. PMID 13295225, 1540149.
- (2E)-hexadecenoyl-CoA + H2O => (S)-3-hydroxyhexadecanoyl-CoA in the mitochondria. HMR_3122 (EC 4.2.1.17), encoded by HADHA and EHHADH and ECHS1. PMID 8012501, 8188243, 1550553.
- (S)-3-hydroxyhexadecanoyl-CoA + NAD+ => 3-oxopalmitoyl-CoA + H+ + NADH in the mitochondria. HMR_3123 (EC 1.1.1.35, 1.1.1.211), encoded by HSD17B10 and HADHA and HADH. PMID 10231530, 10329704, 1550553, 1651711, 7150615, 8188243, 8687463, 9553139.
- 3-oxopalmitoyl-CoA + CoA => acetyl-CoA + myristoyl-CoA in the mitochondria. HMR_3125 (EC 2.3.1.16, 1.1.1.211), encoded by HADHA and HADHB and ACAA2. PMID 10706581, 1121274, 1679347, 3194209, 6378901, 8241273.
- FAD + myristoyl-CoA => (2E)-tetradecenoyl-CoA + FADH2 in the mitochondria. Medium-Chain Acyl Coenzyme A Dehydrogenase (EC 1.3.8.7, 1.3.8.8, 1.3.8.9, 1.3.99.-), encoded by ACADVL or ACADL or ACADM or ACAD9. PMID 13295225, 1540149.
- (2E)-tetradecenoyl-CoA + H2O => (S)-3-hydroxytetradecanoyl-CoA in the mitochondria. HMR_3129 (EC 4.2.1.17), encoded by HADHA and EHHADH and ECHS1. PMID 8012501, 8188243, 1550553.
- (S)-3-hydroxytetradecanoyl-CoA + NAD+ => 3-oxotetradecanoyl-CoA + H+ + NADH in the mitochondria. HMR_3130 (EC 1.1.1.35, 1.1.1.211), encoded by HSD17B10 and HADHA and HADH. PMID 10231530, 10329704, 1550553, 1651711, 7150615, 8188243, 8687463, 9553139, 1550553.
- 3-oxotetradecanoyl-CoA + CoA => acetyl-CoA + lauroyl-CoA in the mitochondria. HMR_3132 (EC 2.3.1.16, 1.1.1.211), encoded by HADHA and HADHB and ACAA2. PMID 1121274, 1679347, 3194209, 6378901, 8241273, 1550553.
- FAD + lauroyl-CoA => (2E)-dodecenoyl-CoA + FADH2 in the mitochondria. HMR_3135 (EC 1.3.8.7, 1.3.8.8, 1.3.8.9, 1.3.99.-), encoded by ACADVL or ACADL or ACADM or ACAD9. PMID 13295225, 1540149.
- (2E)-dodecenoyl-CoA + H2O => (S)-3-hydroxydodecanoyl-CoA in the mitochondria. HMR_3136 (EC 4.2.1.17), encoded by HADHA and EHHADH and ECHS1. PMID 8012501, 8188243, 13295248.
- (S)-3-hydroxydodecanoyl-CoA + NAD+ => 3-oxododecanoyl-CoA + H+ + NADH in the mitochondria. HMR_3137 (EC 1.1.1.35, 1.1.1.211), encoded by HSD17B10 and HADHA and HADH. PMID 10231530, 10329704, 1550553, 1651711, 7150615, 8188243, 8687463, 9553139, 8687463.
- 3-oxododecanoyl-CoA + CoA => acetyl-CoA + decanoyl-CoA in the mitochondria. HMR_3139 (EC 2.3.1.16, 1.1.1.211), encoded by HADHA and HADHB and ACAA2. PMID 1121274, 1679347, 3194209, 6378901, 8241273, 1550553.
- decanoyl-CoA + FAD => (2E)-decenoyl-CoA + FADH2 in the mitochondria. HMR_3142 (EC 1.3.8.7, 1.3.99.-), encoded by ACADM or ACAD9. PMID 13295225, 3597357.
- (2E)-decenoyl-CoA + H2O => (S)-hydroxydecanoyl-CoA in the mitochondria. HMR_3143 (EC 4.2.1.17), encoded by HADHA and EHHADH and ECHS1. PMID 8012501, 8188243, 13295248.
- (S)-hydroxydecanoyl-CoA + NAD+ => 3-oxodecanoyl-CoA + H+ + NADH in the mitochondria. HMR_3144 (EC 1.1.1.35, 1.1.1.211), encoded by HSD17B10 and HADHA and HADH. PMID 10231530, 10329704, 1550553, 1651711, 7150615, 8188243, 8687463, 9553139, 8687463.
- 3-oxodecanoyl-CoA + CoA => acetyl-CoA + octanoyl-CoA in the mitochondria. HMR_3146 (EC 2.3.1.16, 1.1.1.211), encoded by HADHA and HADHB and ACAA2. PMID 1121274, 1679347, 3194209, 6378901, 8241273, 1550553.
- FAD + octanoyl-CoA => (2E)-octenoyl-CoA + FADH2 in the mitochondria. Medium-Chain Acyl Coenzyme A Dehydrogenase (EC 1.3.8.7, 1.3.99.-), encoded by ACADM or ACAD9. PMID 13295225, 3597357.
- (2E)-octenoyl-CoA + H2O => (S)-hydroxyoctanoyl-CoA in the mitochondria. HMR_3150 (EC 4.2.1.17), encoded by HADHA and EHHADH and ECHS1. PMID 8012501, 8188243, 13295248.
- (S)-hydroxyoctanoyl-CoA + NAD+ => 3-oxooctanoyl-CoA + H+ + NADH in the mitochondria. HMR_3151 (EC 1.1.1.35, 1.1.1.211), encoded by HSD17B10 and HADHA and HADH. PMID 10231530, 10329704, 1550553, 1651711, 7150615, 8188243, 8687463, 9553139, 8687463.
- 3-oxooctanoyl-CoA + CoA => acetyl-CoA + hexanoyl-CoA in the mitochondria. HMR_3153 (EC 2.3.1.16, 1.1.1.211), encoded by HADHA and HADHB and ACAA2. PMID 1121274, 1679347, 3194209, 6378901, 8241273, 1550553.
- FAD + hexanoyl-CoA => (2E)-hexenoyl-CoA + FADH2 in the mitochondria. HMR_3156 (EC 1.3.8.5), encoded by ACADSB. PMID 13295225, 3597357.
- (2E)-hexenoyl-CoA + H2O => (S)-hydroxyhexanoyl-CoA in the mitochondria. HMR_3157 (EC 4.2.1.17), encoded by HADHA and EHHADH and ECHS1. PMID 8012501, 8188243.
- (S)-hydroxyhexanoyl-CoA + NAD+ => 3-oxohexanoyl-CoA + H+ + NADH in the mitochondria. HMR_3158 (EC 1.1.1.35, 1.1.1.211), encoded by HSD17B10 and HADHA and HADH. PMID 10231530, 10329704, 1550553, 1651711, 7150615, 8188243, 8687463, 9553139, 8687463.
- 3-oxohexanoyl-CoA + CoA => acetyl-CoA + butyryl-CoA in the mitochondria. HMR_3160 (EC 2.3.1.16, 1.1.1.211), encoded by HADHA and HADHB and ACAA2. PMID 10806397, 1121274, 1679347, 1735445, 1979337, 2048733, 3194209, 6378901, 8241273, 1550553.
- (9E)-tetradecenoyl-CoA + 6 CoA + 5 FAD + 6 H2O + 6 NAD+ => 7 acetyl-CoA + 5 FADH2 + 6 H+ + 6 NADH in the mitochondria. Enoyl Coenzyme A Hydratase (EC 4.2.1.17, 1.1.1.35, 1.1.1.211, 1.3.8.7, 1.3.8.8, 1.3.8.9, 2.3.1.16), encoded by ACAA1 or HSD17B10 or ACADVL or HADHA or ACADL or ACADM or ECHS1 or HADHB or HADH or ACAA2 or ACAD9.
- (13Z)-octadecenoyl-CoA + 8 CoA + 7 FAD + 8 H2O + 8 NAD+ => 9 acetyl-CoA + 7 FADH2 + 8 H+ + 8 NADH in the mitochondria. Enoyl Coenzyme A Hydratase (EC 4.2.1.17, 1.1.1.35, 1.1.1.211, 1.3.8.7, 1.3.8.8, 1.3.8.9, 2.3.1.16), encoded by ACAA1 or HSD17B10 or ACADVL or HADHA or ACADL or ACADM or ECHS1 or HADHB or HADH or ACAA2 or ACAD9.
- (9E)-octadecenoyl-CoA + 8 CoA + 7 FAD + 8 H2O + 8 NAD+ => 9 acetyl-CoA + 7 FADH2 + 8 H+ + 8 NADH in the mitochondria. Enoyl Coenzyme A Hydratase (EC 4.2.1.17, 1.1.1.35, 1.1.1.211, 1.3.8.7, 1.3.8.8, 1.3.8.9, 2.3.1.16), encoded by ACAA1 or HSD17B10 or ACADVL or HADHA or ACADL or ACADM or ECHS1 or HADHB or HADH or ACAA2 or ACAD9.
- (7Z)-octadecenoyl-CoA + 8 CoA + 7 FAD + 8 H2O + 8 NAD+ => 9 acetyl-CoA + 7 FADH2 + 8 H+ + 8 NADH in the mitochondria. Enoyl Coenzyme A Hydratase (EC 4.2.1.17, 1.1.1.35, 1.1.1.211, 1.3.8.7, 1.3.8.8, 1.3.8.9, 2.3.1.16), encoded by ACAA1 or HSD17B10 or ACADVL or HADHA or ACADL or ACADM or ECHS1 or HADHB or HADH or ACAA2 or ACAD9.
- (6Z,9Z)-octadecadienoyl-CoA + 8 CoA + 6 FAD + 8 H2O + 8 NAD+ => 9 acetyl-CoA + 6 FADH2 + 8 H+ + 8 NADH in the mitochondria. Enoyl Coenzyme A Hydratase (EC 4.2.1.17, 1.1.1.35, 1.1.1.211, 1.3.8.7, 1.3.8.8, 1.3.8.9, 2.3.1.16), encoded by ACAA1 or HSD17B10 or ACADVL or HADHA or ACADL or ACADM or ECHS1 or HADHB or HADH or ACAA2 or ACAD9.
- 9-eicosenoyl-CoA + 9 CoA + 8 FAD + 9 H2O + 9 NAD+ => 10 acetyl-CoA + 8 FADH2 + 9 H+ + 9 NADH in the mitochondria. Enoyl Coenzyme A Hydratase (EC 4.2.1.17, 1.1.1.35, 1.1.1.211, 1.3.8.7, 1.3.8.8, 1.3.8.9, 2.3.1.16), encoded by ACAA1 or HSD17B10 or ACADVL or HADHA or ACADL or ACADM or ECHS1 or HADHB or HADH or ACAA2 or ACAD9.
- (8Z,11Z)-eicosadienoyl-CoA + 9 CoA + 7 FAD + 9 H2O + 9 NAD+ => 10 acetyl-CoA + 7 FADH2 + 9 H+ + 9 NADH in the mitochondria. Enoyl Coenzyme A Hydratase (EC 4.2.1.17, 1.1.1.35, 1.1.1.211, 1.3.8.7, 1.3.8.8, 1.3.8.9, 2.3.1.16), encoded by ACAA1 or HSD17B10 or ACADVL or HADHA or ACADL or ACADM or ECHS1 or HADHB or HADH or ACAA2 or ACAD9.
- (5Z,8Z,11Z)-eicosatrienoyl-CoA + 9 CoA + 6 FAD + 9 H2O + 9 NAD+ => 10 acetyl-CoA + 6 FADH2 + 9 H+ + 9 NADH in the mitochondria. Enoyl Coenzyme A Hydratase (EC 4.2.1.17, 1.1.1.35, 1.1.1.211, 1.3.8.7, 1.3.8.8, 1.3.8.9, 2.3.1.16), encoded by ACAA1 or HSD17B10 or ACADVL or HADHA or ACADL or ACADM or ECHS1 or HADHB or HADH or ACAA2 or ACAD9.
- (11Z)-docosenoyl-CoA + 10 CoA + 9 FAD + 10 H2O + 10 NAD+ => 11 acetyl-CoA + 9 FADH2 + 10 H+ + 10 NADH in the mitochondria. Enoyl Coenzyme A Hydratase (EC 4.2.1.17, 1.1.1.35, 1.1.1.211, 1.3.8.7, 1.3.8.8, 1.3.8.9, 2.3.1.16), encoded by ACAA1 or HSD17B10 or ACADVL or HADHA or ACADL or ACADM or ECHS1 or HADHB or HADH or ACAA2 or ACAD9.
- (7Z,10Z,13Z,16Z)-docosatetraenoyl-CoA + 10 CoA + 6 FAD + 10 H2O + 10 NAD+ => 11 acetyl-CoA + 6 FADH2 + 10 H+ + 10 NADH in the mitochondria. Enoyl Coenzyme A Hydratase (EC 4.2.1.17, 1.1.1.35, 1.1.1.211, 1.3.8.7, 1.3.8.8, 1.3.8.9, 2.3.1.16), encoded by ACAA1 or HSD17B10 or ACADVL or HADHA or ACADL or ACADM or ECHS1 or HADHB or HADH or ACAA2 or ACAD9.
- (4Z,7Z,10Z,13Z,16Z)-docosapentaenoyl-CoA + 10 CoA + 5 FAD + 10 H2O + 10 NAD+ => 11 acetyl-CoA + 5 FADH2 + 10 H+ + 10 NADH in the mitochondria. Enoyl Coenzyme A Hydratase (EC 4.2.1.17, 1.1.1.35, 1.1.1.211, 1.3.8.7, 1.3.8.8, 1.3.8.9, 2.3.1.16), encoded by ACAA1 or HSD17B10 or ACADVL or HADHA or ACADL or ACADM or ECHS1 or HADHB or HADH or ACAA2 or ACAD9.
- (11Z,14Z)-eicosadienoyl-CoA + 9 CoA + 7 FAD + 9 H2O + 9 NAD+ => 10 acetyl-CoA + 7 FADH2 + 9 H+ + 9 NADH in the mitochondria. Enoyl Coenzyme A Hydratase (EC 4.2.1.17, 1.1.1.35, 1.1.1.211, 1.3.8.7, 1.3.8.8, 1.3.8.9, 2.3.1.16), encoded by ACAA1 or HSD17B10 or ACADVL or HADHA or ACADL or ACADM or ECHS1 or HADHB or HADH or ACAA2 or ACAD9.
- (13Z,16Z)-docosadienoyl-CoA + 10 CoA + 8 FAD + 10 H2O + 10 NAD+ => 11 acetyl-CoA + 8 FADH2 + 10 H+ + 10 NADH in the mitochondria. Enoyl Coenzyme A Hydratase (EC 4.2.1.17, 1.1.1.35, 1.1.1.211, 1.3.8.7, 1.3.8.8, 1.3.8.9, 2.3.1.16), encoded by ACAA1 or HSD17B10 or ACADVL or HADHA or ACADL or ACADM or ECHS1 or HADHB or HADH or ACAA2 or ACAD9.
- 10,13,16-docosatrienoyl-CoA + 10 CoA + 7 FAD + 10 H2O + 10 NAD+ => 11 acetyl-CoA + 7 FADH2 + 10 H+ + 10 NADH in the mitochondria. Enoyl Coenzyme A Hydratase (EC 4.2.1.17, 1.1.1.35, 1.1.1.211, 1.3.8.7, 1.3.8.8, 1.3.8.9, 2.3.1.16), encoded by ACAA1 or HSD17B10 or ACADVL or HADHA or ACADL or ACADM or ECHS1 or HADHB or HADH or ACAA2 or ACAD9.
- 8 CoA + 5 FAD + 8 H2O + linolenoyl-CoA + 8 NAD+ => 9 acetyl-CoA + 5 FADH2 + 8 H+ + 8 NADH in the mitochondria. Enoyl Coenzyme A Hydratase (EC 4.2.1.17, 1.1.1.35, 1.1.1.211, 1.3.8.7, 1.3.8.8, 1.3.8.9, 2.3.1.16), encoded by ACAA1 or HSD17B10 or ACADVL or HADHA or ACADL or ACADM or ECHS1 or HADHB or HADH or ACAA2 or ACAD9.
- (6Z,9Z,12Z,15Z)-octadecatetraenoyl-CoA + 8 CoA + 4 FAD + 8 H2O + 8 NAD+ => 9 acetyl-CoA + 4 FADH2 + 8 H+ + 8 NADH in the mitochondria. Enoyl Coenzyme A Hydratase (EC 4.2.1.17, 1.1.1.35, 1.1.1.211, 1.3.8.7, 1.3.8.8, 1.3.8.9, 2.3.1.16), encoded by ACAA1 or HSD17B10 or ACADVL or HADHA or ACADL or ACADM or ECHS1 or HADHB or HADH or ACAA2 or ACAD9.
- (8Z,11Z,14Z,17Z)-eicosatetraenoyl-CoA + 9 CoA + 5 FAD + 9 H2O + 9 NAD+ => 10 acetyl-CoA + 5 FADH2 + 9 H+ + 9 NADH in the mitochondria. Enoyl Coenzyme A Hydratase (EC 4.2.1.17, 1.1.1.35, 1.1.1.211, 1.3.8.7, 1.3.8.8, 1.3.8.9, 2.3.1.16), encoded by ACAA1 or HSD17B10 or ACADVL or HADHA or ACADL or ACADM or ECHS1 or HADHB or HADH or ACAA2 or ACAD9.
- (5Z,8Z,11Z,14Z,17Z)-eicosapentaenoyl-CoA + 9 CoA + 4 FAD + 9 H2O + 9 NAD+ => 10 acetyl-CoA + 4 FADH2 + 9 H+ + 9 NADH in the mitochondria. Enoyl Coenzyme A Hydratase (EC 4.2.1.17, 1.1.1.35, 1.1.1.211, 1.3.8.7, 1.3.8.8, 1.3.8.9, 2.3.1.16), encoded by ACAA1 or HSD17B10 or ACADVL or HADHA or ACADL or ACADM or ECHS1 or HADHB or HADH or ACAA2 or ACAD9.
- (7Z,10Z,13Z,16Z,19Z)-docosapentaenoyl-CoA + 10 CoA + 5 FAD + 10 H2O + 10 NAD+ => 11 acetyl-CoA + 5 FADH2 + 10 H+ + 10 NADH in the mitochondria. Enoyl Coenzyme A Hydratase (EC 4.2.1.17, 1.1.1.35, 1.1.1.211, 1.3.8.7, 1.3.8.8, 1.3.8.9, 2.3.1.16), encoded by ACAA1 or HSD17B10 or ACADVL or HADHA or ACADL or ACADM or ECHS1 or HADHB or HADH or ACAA2 or ACAD9.
- (4Z,7Z,10Z,13Z,16Z,19Z)-docosahexaenoyl-CoA + 10 CoA + 4 FAD + 10 H2O + 10 NAD+ => 11 acetyl-CoA + 4 FADH2 + 10 H+ + 10 NADH in the mitochondria. HMR_3430 (EC 4.2.1.17, 1.1.1.35, 1.1.1.211, 1.3.8.7, 1.3.8.8, 1.3.8.9, 2.3.1.16), encoded by ACAA1 or HSD17B10 or ACADVL or HADHA or ACADL or ACADM or ECHS1 or HADHB or HADH or ACAA2 or ACAD9.
- (11Z,14Z,17Z)-eicosatrienoyl-CoA + 9 CoA + 6 FAD + 9 H2O + 9 NAD+ => 10 acetyl-CoA + 6 FADH2 + 9 H+ + 9 NADH in the mitochondria. Enoyl Coenzyme A Hydratase (EC 4.2.1.17, 1.1.1.35, 1.1.1.211, 1.3.8.7, 1.3.8.8, 1.3.8.9, 2.3.1.16), encoded by ACAA1 or HSD17B10 or ACADVL or HADHA or ACADL or ACADM or ECHS1 or HADHB or HADH or ACAA2 or ACAD9.
- 13,16,19-docosatrienoyl-CoA + 10 CoA + 7 FAD + 10 H2O + 10 NAD+ => 11 acetyl-CoA + 7 FADH2 + 10 H+ + 10 NADH in the mitochondria. Enoyl Coenzyme A Hydratase (EC 4.2.1.17, 1.1.1.35, 1.1.1.211, 1.3.8.7, 1.3.8.8, 1.3.8.9, 2.3.1.16), encoded by ACAA1 or HSD17B10 or ACADVL or HADHA or ACADL or ACADM or ECHS1 or HADHB or HADH or ACAA2 or ACAD9.
- 10,13,16,19-docosatetraenoyl-CoA + 10 CoA + 6 FAD + 10 H2O + 10 NAD+ => 11 acetyl-CoA + 6 FADH2 + 10 H+ + 10 NADH in the mitochondria. Enoyl Coenzyme A Hydratase (EC 4.2.1.17, 1.1.1.35, 1.1.1.211, 1.3.8.7, 1.3.8.8, 1.3.8.9, 2.3.1.16), encoded by ACAA1 or HSD17B10 or ACADVL or HADHA or ACADL or ACADM or ECHS1 or HADHB or HADH or ACAA2 or ACAD9.